One subsystem of SRR9219842.asm1 (Gibbons-Lab/2021_microbiome_course_data), a genome-scale metabolic model of an organism or community that the file does not name: 18 reactions and 40 genes.
The model file names no subsystems; reactions are grouped by the subsystem or pathway that their identifiers have in BiGG, VMH, KEGG or MetaCyc, so a group may be only a fragment of its pathway.

- Aminoacetone + H+ + Nicotinamide adenine dinucleotide - reduced ⇌ 1-Aminopropan-2-ol + Nicotinamide adenine dinucleotide in the cytosol. Aminopropanol dehydrogenase reversible (EC 1.1.1.75, 2.3.1.37), encoded by k141_69_15.
- L-Aspartate + ATP ⇌ 4-Phospho-L-aspartate + ADP in the cytosol. Aspartate kinase (EC 2.7.2.4), encoded by k141_194_4 or k141_238_134 or k141_500_1 or k141_69_8 or k141_819_114.
- L-Aspartate 4-semialdehyde + Nicotinamide adenine dinucleotide phosphate + Phosphate ⇌ 4-Phospho-L-aspartate + H+ + Nicotinamide adenine dinucleotide phosphate - reduced in the cytosol. Aspartate-semialdehyde dehydrogenase (EC 1.2.1.11), encoded by k141_377_1 or k141_756_51.
- L-Allo-threonine + Nicotinamide adenine dinucleotide phosphate ⇌ L-2-Amino-3-oxobutanoate + H+ + Nicotinamide adenine dinucleotide phosphate - reduced in the cytosol. L-allo-threonine dehydrogenase (EC 1.1.1.381), encoded by k141_1264_7 or k141_436_140.
- L-Homoserine + Nicotinamide adenine dinucleotide phosphate ⇌ L-Aspartate 4-semialdehyde + H+ + Nicotinamide adenine dinucleotide phosphate - reduced in the cytosol. Homoserine dehydrogenase (NADPH) (EC 1.1.1.3), encoded by k141_238_134 or k141_69_8.
- L-Aspartate 4-semialdehyde + Pyruvate → 2,3-Dihydrodipicolinate + 2 H2O + H+ in the cytosol. Dihydrodipicolinate synthase, encoded by k141_525_2 or k141_720_68.
- 2,3-Dihydrodipicolinate + H+ + Nicotinamide adenine dinucleotide phosphate - reduced → Nicotinamide adenine dinucleotide phosphate + 2,3,4,5-Tetrahydrodipicolinate in the cytosol. Dihydrodipicolinate reductase (NADPH) (EC 1.3.1.26), encoded by k141_238_106 or k141_956_3.
- H2O + Succinyl-CoA + 2,3,4,5-Tetrahydrodipicolinate → Coenzyme A + N-Succinyl-2-L-amino-6-oxoheptanedioate in the cytosol. Tetrahydrodipicolinate succinylase (EC 2.3.1.117), encoded by k141_745_70 or k141_782_25.
- 2-Oxoglutarate + N-Succinyl-LL-2,6-diaminoheptanedioate ⇌ L-Glutamate + N-Succinyl-2-L-amino-6-oxoheptanedioate in the cytosol. Succinyldiaminopimelate transaminase (EC 2.6.1.17), encoded by k141_1085_45 or k141_1136_150 or k141_1201_9 or k141_703_115 or k141_729_35 or k141_745_124 or k141_756_125.
- ATP + L-Homoserine → ADP + H+ + O-Phospho-L-homoserine in the cytosol. Homoserine kinase (EC 2.7.1.39), encoded by k141_238_133.
- H2O + O-Phospho-L-homoserine → Phosphate + L-Threonine in the cytosol. Threonine synthase (EC 4.2.3.1), encoded by k141_238_132.
- L-Threonine → Acetaldehyde + Glycine in the cytosol. Threonine aldolase (EC 4.1.2.48, 4.1.2.5), encoded by k141_507_5 or k141_767_2 or k141_843_10.
- H2O + L-Threonine O-3-phosphate → Phosphate + L-Threonine in the periplasm. Phospho-L-threonine phosphatase (periplasmic) (EC 3.1.3), encoded by k141_819_83 or k141_874_10.
- H2O + N-Succinyl-LL-2,6-diaminoheptanedioate → LL-2,6-Diaminoheptanedioate + Succinate in the cytosol. Succinyl-diaminopimelate desuccinylase (EC 3.5.1.18), encoded by k141_637_36 or k141_720_60.
- LL-2,6-Diaminoheptanedioate ⇌ Meso-2,6-Diaminoheptanedioate in the cytosol. Diaminopimelate epimerase (EC 5.1.1.7), encoded by k141_1184_2 or k141_652_42.
- Meso-2,6-Diaminoheptanedioate + H+ → CO2 + L-Lysine in the cytosol. Diaminopimelate decarboxylase (EC 4.1.1.20), encoded by k141_1201_178 or k141_194_5.
- H+ + L-Lysine → 1,5-Diaminopentane + CO2 in the cytosol. Lysine decarboxylase (EC 4.1.1.18), encoded by k141_1113_5 or k141_782_46 or k141_819_26 or k141_819_9.
- L-Allo-threonine → Acetaldehyde + Glycine in the cytosol. L-allo-Threonine Aldolase, encoded by k141_507_5 or k141_767_2 or k141_843_10.

Subsystem: Threonine and Lysine Metabolism